Pathway: Biosynthesis of secondary metabolites - Lates calcarifer (barramundi perch) (part 2 of 3)
KEGG pathway lcf01110
Organism: Lates calcarifer (barramundi perch) (Eukaryotes > Animals > Fishes > other Teleostei)
Derived from the reference map by orthology, which does not show that the pathway is active here.

[Further reactions]
  Oxaloacetate <=> Phosphoenolpyruvate. GTP + Oxaloacetate <=> GDP + Phosphoenolpyruvate + CO2 (R00431, EC 4.1.1.32). Catalysed by phosphoenolpyruvate carboxykinase (GTP): pck1 (108884388), 108889731, pck2 (108898233).
  Oxaloacetate <=> Phosphoenolpyruvate. ITP + Oxaloacetate <=> IDP + Phosphoenolpyruvate + CO2 (R00726, EC 4.1.1.32). Catalysed by phosphoenolpyruvate carboxykinase (GTP): pck1, 108889731, pck2.
  Sinapyl alcohol <=> Syringyl lignin (R03919, EC 1.11.1.7). Catalysed by peroxiredoxin 6: prdx6 (108879035), 108883839.
  3,4-Dihydroxy-L-phenylalanine <=> Dopamine. 3,4-Dihydroxy-L-phenylalanine <=> Dopamine + CO2 (R02080, EC 4.1.1.28). Catalysed by aromatic-L-amino-acid/L-tryptophan decarboxylase: ddc.
  Dopamine <=> 3,4-Dihydroxyphenylacetaldehyde. Dopamine + H2O + Oxygen <=> 3,4-Dihydroxyphenylacetaldehyde + Ammonia + Hydrogen peroxide (R04300, EC 1.4.3.21, 1.4.3.4). Catalysed by monoamine oxidase: si:ch211-127i16.2 (108884103), maoa (108897619); primary-amine oxidase: aoc2 (108874381).
  L-Tyrosine <=> 3-(4-Hydroxyphenyl)pyruvate. L-Tyrosine + H2O + Oxygen <=> 3-(4-Hydroxyphenyl)pyruvate + Ammonia + Hydrogen peroxide (R00729, EC 1.4.3.2). Catalysed by L-amino-acid oxidase: il4i1 (108900578), 108902378, 108902379.
  L-Tyrosine <=> 3,4-Dihydroxy-L-phenylalanine. L-Tyrosine + Oxygen <=> 3,4-Dihydroxy-L-phenylalanine + H2O (R00731, EC 1.14.18.1). Catalysed by tyrosinase: tyr (108886621), 108888021, 108893275.
  L-Tyrosine <=> 3-(4-Hydroxyphenyl)pyruvate. L-Tyrosine + 2-Oxoglutarate <=> 3-(4-Hydroxyphenyl)pyruvate + L-Glutamate (R00734, EC 2.6.1.1, 2.6.1.5). Catalysed by tyrosine aminotransferase: tat; aspartate aminotransferase, cytoplasmic: got1l1, 108880832, got1; aspartate aminotransferase, mitochondrial: got2b.
  L-Tyrosine <=> Tyramine. L-Tyrosine <=> Tyramine + CO2 (R00736, EC 4.1.1.28). Catalysed by aromatic-L-amino-acid/L-tryptophan decarboxylase: ddc.
  Tyramine <=> Dopamine. Tyramine + Oxygen + NADH + H+ <=> Dopamine + NAD+ + H2O (R02383, EC 1.14.18.1). Catalysed by tyrosinase: tyr, 108888021, 108893275.
  L-Tyrosine <=> 3,4-Dihydroxy-L-phenylalanine. L-Tyrosine + Tetrahydrobiopterin + Oxygen <=> 3,4-Dihydroxy-L-phenylalanine + 4a-Hydroxytetrahydrobiopterin (R07212, EC 1.14.16.2). Catalysed by tyrosine 3-monooxygenase: th (108875328), th2 (108897565).
  Coniferyl alcohol <=> Guaiacyl lignin (R02596, EC 1.11.1.7). Catalysed by peroxiredoxin 6: prdx6, 108883839.
  4-Coumaryl alcohol <=> p-Hydroxyphenyl lignin (R04007, EC 1.11.1.7). Catalysed by peroxiredoxin 6: prdx6, 108883839.
  Dimethylallyl diphosphate <=> tRNA containing 6-isopentenyladenosine. Dimethylallyl diphosphate + tRNA adenine <=> Diphosphate + tRNA containing 6-isopentenyladenosine (R01122, EC 2.5.1.75). Catalysed by tRNA dimethylallyltransferase: trit1 (108900409).
  Menaquinone <=> Menaquinol. Menaquinone + H+ + NADH <=> Menaquinol + NAD+ (R02964, EC 1.6.5.2). Catalysed by NAD(P)H dehydrogenase (quinone): nqo1 (108894338), 108901614.
  Menaquinol <=> 2,3-Epoxymenaquinone. 2,3-Epoxymenaquinone + Gla protein + H2O <=> Menaquinol + Gla protein precursor + CO2 + Oxygen (R09991, EC 4.1.1.90). Catalysed by vitamin K-dependent gamma-carboxylase: ggcx (108879865).
  Menaquinone <=> 2,3-Epoxymenaquinone. 2,3-Epoxymenaquinone + Dithiothreitol <=> Menaquinone + Oxidized dithiothreitol + H2O (R09992, EC 1.17.4.4). Catalysed by vitamin-K-epoxide reductase (warfarin-sensitive): vkorc1 (108884459), vkorc1l1 (108893410).
  Phylloquinol <=> Phylloquinone. Phylloquinone + NADH + H+ <=> Phylloquinol + NAD+ (R03816, EC 1.6.5.2). Catalysed by NAD(P)H dehydrogenase (quinone): nqo1, 108901614.
  Phylloquinone <=> Vitamin K1 epoxide. Phylloquinone + Oxidized dithiothreitol + H2O <=> Vitamin K1 epoxide + Dithiothreitol (R03511, EC 1.17.4.4). Catalysed by vitamin-K-epoxide reductase (warfarin-sensitive): vkorc1, vkorc1l1.
  Phylloquinol <=> Vitamin K1 epoxide. Gla protein + Vitamin K1 epoxide + H2O <=> Gla protein precursor + Phylloquinol + CO2 + Oxygen (R05144, EC 4.1.1.90). Catalysed by vitamin K-dependent gamma-carboxylase: ggcx.
  L-Histidine <=> Histamine. L-Histidine <=> Histamine + CO2 (R01167, EC 4.1.1.22). Catalysed by histidine decarboxylase: hdc (108887923).
  2-Oxoglutarate <=> Succinyl-CoA. 2-Oxoglutarate + CoA + NAD+ <=> Succinyl-CoA + CO2 + NADH + H+ (R08549, EC 1.2.1.105). Catalysed by 2-oxoglutarate dehydrogenase E1 component: ogdha (108875402), ogdhl (108880383), ogdhb (108895385); dihydrolipoyl dehydrogenase: dldh; 2-oxoglutarate dehydrogenase E2 component (dihydrolipoamide succinyltransferase): dlst (108892499), 108895607.
  L-Glutamate <=> L-Glutamyl 5-phosphate. ATP + L-Glutamate <=> ADP + L-Glutamyl 5-phosphate (R00239, EC 2.7.2.11). Catalysed by delta-1-pyrroline-5-carboxylate synthetase: 108885764, aldh18a1 (108901695).
  L-Glutamate <=> N-Acetyl-L-glutamate. Acetyl-CoA + L-Glutamate <=> CoA + N-Acetyl-L-glutamate (R00259, EC 2.3.1.1). Catalysed by N-acetylglutamate synthase: nags (108898586), 108902146.
  Uroporphyrinogen I <=> Coproporphyrinogen I. Uroporphyrinogen I <=> Coproporphyrinogen I + 4 CO2 (R04972, EC 4.1.1.37). Catalysed by uroporphyrinogen decarboxylase: urod.
  Coproporphyrinogen III <=> Coproporphyrin III. Coproporphyrinogen III + 3 Oxygen <=> Coproporphyrin III + 3 Hydrogen peroxide (R04178, EC 1.3.3.15). Catalysed by protoporphyrinogen/coproporphyrinogen III oxidase: ppox.
  Heme <=> Biliverdin. Heme + 3 [Reduced NADPH---hemoprotein reductase] + 3 Oxygen <=> Biliverdin + CO + Fe2+ + 3 [Oxidized NADPH---hemoprotein reductase] + 3 H2O (R00311, EC 1.14.14.18). Catalysed by heme oxygenase 1: 108875822, hmox1a (108898657); heme oxygenase 2: hmox2a (108885403), hmox2b (108886150).
  Heme <=> Heme O. Heme + H2O + trans,trans-Farnesyl diphosphate <=> Heme O + Diphosphate (R07411, EC 2.5.1.141). Catalysed by heme o synthase: cox10 (108876571).
  Heme O <=> Heme A. Heme O + H2O + 2 Acceptor <=> Heme A + 2 Reduced acceptor (R07412, EC 1.17.99.9). Catalysed by heme a synthase: cox15 (108888303).
  3-Phospho-D-glycerate <=> 3-Phospho-D-glyceroyl phosphate. ATP + 3-Phospho-D-glycerate <=> ADP + 3-Phospho-D-glyceroyl phosphate (R01512, EC 2.7.2.3). Catalysed by phosphoglycerate kinase: pgk1 (108893359).
  3-Phospho-D-glycerate <=> 3-Phosphonooxypyruvate. 3-Phospho-D-glycerate + NAD+ <=> 3-Phosphonooxypyruvate + NADH + H+ (R01513, EC 1.1.1.95). Catalysed by D-3-phosphoglycerate dehydrogenase / 2-oxoglutarate reductase: phgdh (108888704).
  L-Serine <=> Pyruvate. L-Serine <=> Pyruvate + Ammonia (R00220, EC 4.3.1.17, 4.3.1.19). Catalysed by threonine dehydratase: 108885143; L-serine/L-threonine ammonia-lyase: 108878063, sdsl (108898024).
  L-Serine <=> O-Phospho-L-serine. O-Phospho-L-serine + H2O <=> L-Serine + Orthophosphate (R00582, EC 3.1.3.3). Catalysed by phosphoserine phosphatase: psph (108886376).
  O-Phospho-L-serine <=> 3-Phosphonooxypyruvate. O-Phospho-L-serine + 2-Oxoglutarate <=> 3-Phosphonooxypyruvate + L-Glutamate (R04173, EC 2.6.1.52). Catalysed by phosphoserine aminotransferase: psat1 (108881299).
  L-Serine <=> L-Cysteine. L-Serine + Hydrogen sulfide <=> L-Cysteine + H2O (R00891, EC 4.2.1.22). Catalysed by cystathionine beta-synthase: cbsb (108880433), cbsa (108892833).
  L-Serine <=> L-Cystathionine. L-Serine + L-Homocysteine <=> L-Cystathionine + H2O (R01290, EC 4.2.1.22). Catalysed by cystathionine beta-synthase: cbsb, cbsa.
  L-Cystathionine <=> L-Cysteine. L-Cystathionine + H2O <=> L-Cysteine + Ammonia + 2-Oxobutanoate (R01001, EC 4.4.1.1). Catalysed by cystathionine gamma-lyase: cth (108881260).
  L-Cystathionine <=> L-Homocysteine. L-Cystathionine + H2O <=> L-Homocysteine + Ammonia + Pyruvate (R01286, EC 4.4.1.13). Catalysed by kynurenine---oxoglutarate transaminase / cysteine-S-conjugate beta-lyase / glutamine---phenylpyruvate transaminase: 108874059, 108874060, 108878962.
  L-Homocysteine <=> L-Methionine. 5-Methyltetrahydrofolate + L-Homocysteine <=> Tetrahydrofolate + L-Methionine (R00946, EC 2.1.1.13). Catalysed by 5-methyltetrahydrofolate--homocysteine methyltransferase: mtr (108876765).
  2-Oxo-5-methylthiopentanoic acid <=> Homomethionine. 2-Oxo-5-methylthiopentanoic acid + L-Amino acid <=> Homomethionine + 2-Oxo acid (R08622, EC 2.6.1.-). Catalysed by branched-chain amino acid aminotransferase: 108880595, bcat1.
  L-Homocysteine <=> L-Methionine. Betaine + L-Homocysteine <=> N,N-Dimethylglycine + L-Methionine (R02821, EC 2.1.1.5). Catalysed by betaine-homocysteine S-methyltransferase: 108878770, 108882050, 108882056, bhmt (108895445).
  L-Homocysteine <=> L-Methionine. S-Methyl-L-methionine + L-Homocysteine <=> 2 L-Methionine (R11063, EC 2.1.1.10). Catalysed by homocysteine S-methyltransferase: zgc:172121 (108878853).
  D-Glycerate <=> 2-Phospho-D-glycerate. D-Glycerate + ATP <=> 2-Phospho-D-glycerate + ADP (R08572, EC 2.7.1.165). Catalysed by glycerate 2-kinase: glyctk (108899160).
  2-Phospho-D-glycerate <=> Phosphoenolpyruvate. 2-Phospho-D-glycerate <=> Phosphoenolpyruvate + H2O (R00658, EC 4.2.1.11). Catalysed by enolase 1/2/3: eno1a (108876403), 108880749, 108887527, eno1b (108889362), eno3 (108892698), 108892773; enolase 4: eno4 (108884813), 108886076.
  2-Phospho-D-glycerate <=> 3-Phospho-D-glycerate (R01518, EC 5.4.2.11). Catalysed by 2,3-bisphosphoglycerate-dependent phosphoglycerate mutase: pgam1b (108875713), 108884292, pgam2 (108886054); bisphosphoglycerate/phosphoglycerate mutase: bpgm (108888560).
  Ammonia <=> L-Glutamine. L-Glutamine + H2O <=> L-Glutamate + Ammonia (R00256, EC 3.5.1.2, 6.3.5.5). Catalysed by glutaminase: 108873076, glsl (108893626), glsb (108897179), gls2a (108900212), gls2b (108902124); carbamoyl-phosphate synthase / aspartate carbamoyltransferase / dihydroorotase: cad.
  L-Proline <=> (S)-1-Pyrroline-5-carboxylate. L-Proline + NAD+ <=> (S)-1-Pyrroline-5-carboxylate + NADH + H+ (R01248, EC 1.5.1.2). Catalysed by pyrroline-5-carboxylate reductase: pycr1b (108875709), pycr3 (108879578), pycr1a (108902748).
  L-Proline <=> (S)-1-Pyrroline-5-carboxylate. L-Proline + NADP+ <=> (S)-1-Pyrroline-5-carboxylate + NADPH + H+ (R01251, EC 1.5.1.2). Catalysed by pyrroline-5-carboxylate reductase: pycr1b, pycr3, pycr1a.
  L-Proline <=> (S)-1-Pyrroline-5-carboxylate. L-Proline + Quinone <=> (S)-1-Pyrroline-5-carboxylate + Hydroquinone (R01253, EC 1.5.5.2). Catalysed by proline dehydrogenase: prodhb (108873850), prodha (108879859).
  ATP + Glycerol <=> ADP + sn-Glycerol 3-phosphate (R00847, EC 2.7.1.30). Catalysed by glycerol kinase: gk (108894879), 108901279.
  ATP + Glycerone <=> ADP + Glycerone phosphate (R01011, EC 2.7.1.29). Catalysed by triose/dihydroxyacetone kinase / FAD-AMP lyase (cyclizing): tkfc (108891958).
  ADP <=> ATP. ATP + H2O <=> ADP + Orthophosphate (R00086, EC 3.6.1.15, 3.6.1.5, 3.6.1.-). Catalysed by adenosinetriphosphatase: 108878667, entpd2b (108894434); apyrase: entpd3 (108888779), entpd1 (108899023); nucleoside-triphosphatase: ntpcr (108885783).
  ATP + 1-Acylglycerol <=> ADP + 1-Acyl-sn-glycerol 3-phosphate (R02757, EC 2.7.1.94). Catalysed by acylglycerol kinase: agk (108901818).
  Links 1-Acylglycerol and Glycerol. 1-Acylglycerol + H2O <=> Glycerol + Fatty acid (R01351, EC 3.1.1.23). Catalysed by acylglycerol lipase: mgll (108882545); abhydrolase domain-containing protein 16A: abhd16a (108880690).
  Links Glycerol and D-Glyceraldehyde. Glycerol + NAD+ <=> D-Glyceraldehyde + NADH + H+ (R01036, EC 1.1.1.21). Catalysed by aldehyde reductase: 108887379.
  Links D-Glyceraldehyde and D-Glycerate. D-Glyceraldehyde + NAD+ + H2O <=> D-Glycerate + NADH + H+ (R01752, EC 1.2.1.3). Catalysed by aldehyde dehydrogenase (NAD+): 108886103, aldh3a2b, aldh16a1, 108900322, 108900334; aldehyde dehydrogenase family 9 member A1: aldh9a1a.1, aldh9a1b; aldehyde dehydrogenase family 7 member A1: aldh7a1.
  Links Glycerol and Triacylglycerol. Glycerol + Fatty acid <=> Triacylglycerol (R01350, EC 3.1.1.34). Catalysed by lipoprotein lipase: lpl2a (108881396), lpla (108881397).
  Links Triacylglycerol and 1,2-Diacyl-sn-glycerol. Triacylglycerol + H2O <=> 1,2-Diacyl-sn-glycerol + Fatty acid (R02250, EC 3.1.1.3). Catalysed by bile salt-stimulated lipase: 108894421, cel.2 (108894436), 108894810; patatin-like phospholipase domain-containing protein 3: pnpla3 (108897505); pancreatic lipase-related protein 1: 108884816, 108886070; patatin-like phospholipase domain-containing protein 2: pnpla1 (108877866), pnpla2 (108886921), 108889297, 108889299; hepatic triacylglycerol lipase: lipca (108887710); endothelial lipase: lipg (108881177).
  1,2-Diacyl-sn-glycerol <=> Phosphatidate. Phosphatidate + H2O <=> 1,2-Diacyl-sn-glycerol + Orthophosphate (R02239, EC 3.1.3.4). Catalysed by phospholipid phosphatase: plpp1a (108874027), plpp2a (108875074), plpp3 (108879065), plpp2b (108881417), 108882249, 108883848, 108885421, ppap2d (108902655); phosphatidate phosphatase LPIN: lpin1a (108877010), lpin2 (108883278), 108884028, 108895005, 108896846; diacylglycerol diphosphate phosphatase / phosphatidate phosphatase: plpp5 (108881769), plpp4 (108889827).
  Phosphatidylserine <=> Phosphatidylethanolamine. Phosphatidylserine <=> Phosphatidylethanolamine + CO2 (R02055, EC 4.1.1.65). Catalysed by phosphatidylserine decarboxylase: pisd (108874612).
  Phosphatidylethanolamine <=> Phosphatidate. Phosphatidylethanolamine + H2O <=> Ethanolamine + Phosphatidate (R02051, EC 3.1.4.4). Catalysed by phospholipase D1/2: pld1a (108874989), pld1b (108885013), pld2 (108893862); phospholipase D3/4: pld3 (108876215), pld7 (108878873), 108892519.
  Phosphatidate <=> CDP-diacylglycerol. CTP + Phosphatidate <=> Diphosphate + CDP-diacylglycerol (R01799, EC 2.7.7.41). Catalysed by phosphatidate cytidylyltransferase: cds2 (108878604), cds1 (108887150).
  Phosphatidylcholine <=> Phosphatidate. Phosphatidylcholine + H2O <=> Phosphatidate + Choline (R01310, EC 3.1.4.4). Catalysed by phospholipase D1/2: pld1a, pld1b, pld2; phospholipase D3/4: pld3, pld7, 108892519.
  Phosphatidate <=> 1-Acyl-sn-glycerol 3-phosphate. Phosphatidate + CoA <=> 1-Acyl-sn-glycerol 3-phosphate + Acyl-CoA (R02241, EC 2.3.1.51). Catalysed by lysophosphatidate acyltransferase: agpat2 (108881030); lysocardiolipin and lysophospholipid acyltransferase: lclat1 (108875050); lysophospholipid acyltransferase 1/2: mboat2a (108888141), mboat1 (108889224), mboat2b (108891558); lysophosphatidic acid acyltransferase / lysophosphatidylinositol acyltransferase: agpat3 (108886903), agpat4 (108894555); lysophosphatidiate acyltransferase: agpat5 (108891125).
  1,2-Diacyl-sn-glycerol <=> Phosphatidate. ATP + 1,2-Diacyl-sn-glycerol <=> ADP + Phosphatidate (R02240, EC 2.7.1.107). Catalysed by diacylglycerol kinase (ATP): 108872647, 108873749, si:dkey-172j4.3 (108881889), dgkb (108883213), dgkaa (108884447), dgke (108884562), 108890432, dgki (108895927), dgkab (108898904), dgkg (108902464), dgkh (108902509), 108902539, 108902936.
  Links Triacylglycerol and 1,2-Diacyl-sn-glycerol. Triacylglycerol + CoA <=> 1,2-Diacyl-sn-glycerol + Acyl-CoA (R02251, EC 2.3.1.20). Catalysed by diacylglycerol O-acyltransferase 1: dgat1a (108879464), dgat1b (108889635), 108901956; diacylglycerol O-acyltransferase 2: mogat3b (108893507), dgat2 (108893792).
  Phosphatidylcholine <=> (9Z,12Z,15Z)-Octadecatrienoic acid. Phosphatidylcholine + H2O <=> 1-Acyl-sn-glycero-3-phosphocholine + (9Z,12Z,15Z)-Octadecatrienoic acid (R07859, EC 3.1.1.4). Catalysed by secretory phospholipase A2: pla2g12b (108872430), proca1 (108876047), 108878019, 108878617, pla2g1b (108878618), 108880291, 108884538, pla2g12a (108888254), 108890074, pla2g3 (108897482), pla2g10 (108902980); phospholipase B1, membrane-associated: 108873475, 108875083, si:dkey-177p2.18 (108896854), 108902197; cytosolic phospholipase A2: 108874703, pla2g4ab (108896763), 108898488; calcium-independent phospholipase A2: pla2g6 (108887176); HRAS-like suppressor 3: 108872595, 108872596, 108879375, 108879376, 108879378, 108889161.
  Phosphatidylcholine <=> (9Z,12Z,15Z)-Octadecatrienoic acid. Phosphatidylcholine + H2O <=> 2-Acyl-sn-glycero-3-phosphocholine + (9Z,12Z,15Z)-Octadecatrienoic acid (R07860, EC 3.1.1.32). Catalysed by HRAS-like suppressor 3: 108872595, 108872596, 108879375, 108879376, 108879378, 108889161.
  Phosphatidylethanolamine <=> 1,2-Diacyl-sn-glycerol. Phosphatidylethanolamine + H2O <=> 1,2-Diacyl-sn-glycerol + Ethanolamine phosphate (R02052, EC 3.1.4.62). Catalysed by sphingomyelin synthase / ceramide phosphoethanolamine synthase / phosphatidylethanolamine phospholipase C: 108874529, sgms2a (108888244), sgms1a (108897294); ceramide phosphoethanolamine synthase / phosphatidylethanolamine phospholipase C: 108891120, 108901726.
  Phosphatidylethanolamine <=> Phosphatidyl-N-methylethanolamine. S-Adenosyl-L-methionine + Phosphatidylethanolamine <=> S-Adenosyl-L-homocysteine + Phosphatidyl-N-methylethanolamine (R02056, EC 2.1.1.17). Catalysed by phosphatidylethanolamine/phosphatidyl-N-methylethanolamine N-methyltransferase: pemt (108889178).
  Phosphatidyl-N-methylethanolamine <=> Phosphatidyl-N-dimethylethanolamine. S-Adenosyl-L-methionine + Phosphatidyl-N-methylethanolamine <=> S-Adenosyl-L-homocysteine + Phosphatidyl-N-dimethylethanolamine (R03424, EC 2.1.1.71). Catalysed by phosphatidylethanolamine/phosphatidyl-N-methylethanolamine N-methyltransferase: pemt.
  Phosphatidyl-N-dimethylethanolamine <=> Phosphatidylcholine. S-Adenosyl-L-methionine + Phosphatidyl-N-dimethylethanolamine <=> S-Adenosyl-L-homocysteine + Phosphatidylcholine (R01320, EC 2.1.1.71). Catalysed by phosphatidylethanolamine/phosphatidyl-N-methylethanolamine N-methyltransferase: pemt.
  Phosphatidylethanolamine <=> 1,2-Diacyl-sn-glycerol. CDP-ethanolamine + 1,2-Diacyl-sn-glycerol <=> CMP + Phosphatidylethanolamine (R02057, EC 2.7.8.1). Catalysed by ethanolaminephosphotransferase: selenoi (108898073); choline/ethanolamine phosphotransferase: cept1b (108889793).
  Phosphatidylserine <=> Phosphatidylethanolamine. Phosphatidylethanolamine + L-Serine <=> Phosphatidylserine + Ethanolamine (R07376, EC 2.7.8.29). Catalysed by phosphatidylserine synthase 2: ptdss2 (108883055).
  ADP <=> ATP. ATP + NDP <=> ADP + Nucleoside triphosphate (R00331, EC 2.7.4.6). Catalysed by nucleoside-diphosphate kinase: 108876810, nme7 (108878852), nme4 (108881003), nme3 (108881025), 108882397, nme6 (108895557), 108897010; adenylate/nucleoside-diphosphate kinase: ak9 (108895671).
  L-Ornithine <=> L-Glutamate 5-semialdehyde. L-Ornithine + 2-Oxoglutarate <=> L-Glutamate 5-semialdehyde + L-Glutamate (R00667, EC 2.6.1.13). Catalysed by ornithine--oxo-acid transaminase: oat (108899053).
  L-Glutamate 5-semialdehyde <=> L-Glutamyl 5-phosphate. L-Glutamate 5-semialdehyde + Orthophosphate + NADP+ <=> L-Glutamyl 5-phosphate + NADPH + H+ (R03313, EC 1.2.1.41). Catalysed by delta-1-pyrroline-5-carboxylate synthetase: 108885764, aldh18a1.
  L-Ornithine <=> Putrescine. L-Ornithine <=> Putrescine + CO2 (R00670, EC 4.1.1.17). Catalysed by ornithine decarboxylase: odc1 (108896111).
  N-Methylputrescine <=> 1-Methylpyrrolinium. N-Methylputrescine + Oxygen + H+ <=> 1-Methylpyrrolinium + Hydrogen peroxide + Ammonia (R04027, EC 1.4.3.21). Catalysed by primary-amine oxidase: aoc2.
  S-Adenosylmethioninamine + Putrescine <=> Spermidine. S-Adenosylmethioninamine + Putrescine <=> 5'-Methylthioadenosine + Spermidine (R01920, EC 2.5.1.16). Catalysed by spermidine synthase: srm (108876578).
  sn-Glycerol 3-phosphate <=> Glycerone phosphate. sn-Glycerol 3-phosphate + NAD+ <=> Glycerone phosphate + NADH + H+ (R00842, EC 1.1.1.8). Catalysed by glycerol-3-phosphate dehydrogenase (NAD+): 108873096, gpd1b (108884122), gpd1l (108886112), 108900215.
  sn-Glycerol 3-phosphate <=> Glycerone phosphate. sn-Glycerol 3-phosphate + FAD <=> Glycerone phosphate + FADH2 (R00848, EC 1.1.5.3). Catalysed by glycerol-3-phosphate dehydrogenase: gpd2 (108873068).
  sn-Glycerol 3-phosphate <=> 1-Acyl-sn-glycerol 3-phosphate. sn-Glycerol 3-phosphate + Acyl-CoA <=> 1-Acyl-sn-glycerol 3-phosphate + CoA (R00851, EC 2.3.1.15). Catalysed by glycerol-3-phosphate O-acyltransferase 1/2: gpat2 (108881896), gpam (108901705); glycerol-3-phosphate O-acyltransferase 3/4: 108878448, 108879897, agpat9l (108881231), gpat3 (108892281).
  D-Ribulose 5-phosphate <=> D-Xylulose 5-phosphate (R01529, EC 5.1.3.1). Catalysed by ribulose-phosphate 3-epimerase: rpe (108901558).
  4-Hydroxy-3-polyprenylbenzoate <=> 3,4-Dihydroxy-5-polyprenylbenzoate. 4-Hydroxy-3-polyprenylbenzoate + 2 Reduced [2Fe-2S] ferredoxin + Oxygen + 2 H+ <=> 3,4-Dihydroxy-5-polyprenylbenzoate + 2 Oxidized [2Fe-2S] ferredoxin + H2O (R08770, EC 1.14.15.45). Catalysed by 4-hydroxy-3-polyprenylbenzoate 5-hydroxylase / 2-methoxy-6-polyprenylphenol 4-hydroxylase: coq6 (108892558).
  3,4-Dihydroxy-5-polyprenylbenzoate <=> 3-Methoxy-4-hydroxy-5-polyprenylbenzoate. 3,4-Dihydroxy-5-polyprenylbenzoate + S-Adenosyl-L-methionine <=> 3-Methoxy-4-hydroxy-5-polyprenylbenzoate + S-Adenosyl-L-homocysteine (R08771, EC 2.1.1.114). Catalysed by polyprenyldihydroxybenzoate methyltransferase / 3-demethylubiquinol 3-O-methyltransferase: coq3 (108887396).
  3-Methoxy-4-hydroxy-5-polyprenylbenzoate <=> 2-Polyprenyl-6-methoxyphenol. 3-Methoxy-4-hydroxy-5-polyprenylbenzoate <=> 2-Polyprenyl-6-methoxyphenol + CO2 (R08772, EC 4.1.1.130). Catalysed by 4-hydroxy-3-methoxy-5-polyprenylbenzoate decarboxylase: coq4 (108874451).
  2-Polyprenyl-6-methoxyphenol <=> 2-Polyprenyl-6-methoxy-1,4-benzoquinone. 2-Polyprenyl-6-methoxyphenol + Oxygen <=> 2-Polyprenyl-6-methoxy-1,4-benzoquinone + H2O (R08773, EC 1.14.13.-). Catalysed by 4-hydroxy-3-polyprenylbenzoate 5-hydroxylase / 2-methoxy-6-polyprenylphenol 4-hydroxylase: coq6.
  2-Polyprenyl-6-methoxy-1,4-benzoquinone <=> 2-Polyprenyl-3-methyl-6-methoxy-1,4-benzoquinone. 2-Polyprenyl-6-methoxy-1,4-benzoquinone + S-Adenosyl-L-methionine <=> 2-Polyprenyl-3-methyl-6-methoxy-1,4-benzoquinone + S-Adenosyl-L-homocysteine (R08774). Catalysed by 2-methoxy-6-polyprenyl-1,4-benzoquinol methylase: coq5.
  2-Polyprenyl-3-methyl-6-methoxy-1,4-benzoquinone <=> 2-Polyprenyl-3-methyl-5-hydroxy-6-methoxy-1,4-benzoquinone. 2-Polyprenyl-3-methyl-6-methoxy-1,4-benzoquinone + Reduced acceptor + Oxygen <=> 2-Polyprenyl-3-methyl-5-hydroxy-6-methoxy-1,4-benzoquinone + Acceptor + H2O (R08775, EC 1.14.13.-). Catalysed by 3-demethoxyubiquinol 3-hydroxylase: coq7.
  2-Polyprenyl-3-methyl-5-hydroxy-6-methoxy-1,4-benzoquinone <=> Ubiquinone. 2-Polyprenyl-3-methyl-5-hydroxy-6-methoxy-1,4-benzoquinone + S-Adenosyl-L-methionine <=> Ubiquinone + S-Adenosyl-L-homocysteine (R08781, EC 2.1.1.64). Catalysed by polyprenyldihydroxybenzoate methyltransferase / 3-demethylubiquinol 3-O-methyltransferase: coq3.
  2-Polyprenyl-3-methyl-6-methoxy-1,4-benzoquinone <=> 2-Polyprenyl-3-methyl-5-hydroxy-6-methoxy-1,4-benzoquinone. 2-Polyprenyl-3-methyl-6-methoxy-1,4-benzoquinone + NADH + Oxygen <=> 2-Polyprenyl-3-methyl-5-hydroxy-6-methoxy-1,4-benzoquinone + NAD+ + H2O (R13408, EC 1.14.13.253). Catalysed by 3-demethoxyubiquinone 3-hydroxylase (NADH): coq7.
  D-Fructose 6-phosphate <=> D-Fructose 1,6-bisphosphate. ATP + D-Fructose 6-phosphate <=> ADP + D-Fructose 1,6-bisphosphate (R00756, EC 2.7.1.11). Catalysed by 6-phosphofructokinase 1: pfkma (108876477), pfkla (108880468), 108880954, pfkmb (108881444), pfkpa (108898303).
  D-Fructose 1,6-bisphosphate <=> Glycerone phosphate + D-Glyceraldehyde 3-phosphate (R01068, EC 4.1.2.13). Catalysed by fructose-bisphosphate aldolase, class I: aldoca (108876098), aldoab (108884457), aldocb (108893551), 108898144, aldob (108899210).
  D-Glyceraldehyde 3-phosphate <=> Glycerone phosphate (R01015, EC 5.3.1.1). Catalysed by triosephosphate isomerase (TIM): tpi1b (108880740), tpi1a (108887528).
  D-Glyceraldehyde 3-phosphate <=> 3-Phospho-D-glyceroyl phosphate. D-Glyceraldehyde 3-phosphate + Orthophosphate + NAD+ <=> 3-Phospho-D-glyceroyl phosphate + NADH + H+ (R01061, EC 1.2.1.12). Catalysed by glyceraldehyde 3-phosphate dehydrogenase (phosphorylating): 108886974, gapdh (108887350); glyceraldehyde-3-phosphate dehydrogenase (phosphorylating), spermatogenic: gapdhs (108888247).
  D-Glyceraldehyde 3-phosphate + D-Fructose 6-phosphate <=> D-Erythrose 4-phosphate + D-Xylulose 5-phosphate. D-Fructose 6-phosphate + D-Glyceraldehyde 3-phosphate <=> D-Erythrose 4-phosphate + D-Xylulose 5-phosphate (R01067, EC 2.2.1.1). Catalysed by transketolase: tktb (108877875), 108886532, 108891653.
  D-Glyceraldehyde 3-phosphate + Sedoheptulose 7-phosphate <=> D-Xylulose 5-phosphate + D-Ribose 5-phosphate. Sedoheptulose 7-phosphate + D-Glyceraldehyde 3-phosphate <=> D-Ribose 5-phosphate + D-Xylulose 5-phosphate (R01641, EC 2.2.1.1). Catalysed by transketolase: tktb, 108886532, 108891653.
  D-Ribose 5-phosphate <=> 5-Phospho-alpha-D-ribose 1-diphosphate. ATP + D-Ribose 5-phosphate <=> AMP + 5-Phospho-alpha-D-ribose 1-diphosphate (R01049, EC 2.7.6.1). Catalysed by ribose-phosphate pyrophosphokinase: prps1b (108882909), 108892856.
  D-Ribose 5-phosphate <=> D-Ribulose 5-phosphate (R01056, EC 5.3.1.6). Catalysed by ribose 5-phosphate isomerase A: rpia (108889159).
  D-Glyceraldehyde 3-phosphate + Sedoheptulose 7-phosphate <=> D-Erythrose 4-phosphate + D-Fructose 6-phosphate. Sedoheptulose 7-phosphate + D-Glyceraldehyde 3-phosphate <=> D-Erythrose 4-phosphate + D-Fructose 6-phosphate (R08575, EC 2.2.1.2). Catalysed by transaldolase: taldo1 (108887829).
  D-Fructose 6-phosphate <=> D-Fructose 1,6-bisphosphate. D-Fructose 1,6-bisphosphate + H2O <=> D-Fructose 6-phosphate + Orthophosphate (R00762, EC 3.1.3.11). Catalysed by fructose-1,6-bisphosphatase I: 108878359, fbp2 (108878361), fbp1b (108883270).
  L-2-Aminoadipate <=> 2-Oxoadipate. L-2-Aminoadipate + 2-Oxoglutarate <=> 2-Oxoadipate + L-Glutamate (R01939, EC 2.6.1.39). Catalysed by kynurenine/2-aminoadipate aminotransferase: aadat (108903085).
  2-Oxoadipate <=> Glutaryl-CoA. 2-Oxoadipate + CoA + NAD+ <=> Glutaryl-CoA + CO2 + NADH + H+ (R01933, EC 1.2.1.-). Catalysed by dihydrolipoyl dehydrogenase: dldh; 2-oxoglutarate dehydrogenase E2 component (dihydrolipoamide succinyltransferase): dlst, 108895607; 2-oxoadipate dehydrogenase E1 component: dhtkd1 (108888513).
  Glutaryl-CoA <=> Crotonoyl-CoA. Glutaryl-CoA + Electron-transferring flavoprotein <=> Crotonoyl-CoA + Reduced electron-transferring flavoprotein + CO2 (R02488, EC 1.3.8.6). Catalysed by glutaryl-CoA dehydrogenase: gcdha (108875708), gcdhb (108898695).
